Threonine and Lysine Metabolism in Escherichia coli (genome 562.46721)
Subsystem of BiGGr 562_46721, a genome-scale metabolic model of Escherichia coli (genome 562.46721). It holds 19 reactions and 25 genes.
The model file names no subsystems; reactions are grouped by the subsystem or pathway that their identifiers have in BiGG, VMH, KEGG or MetaCyc, so a group may be only a fragment of its pathway.

- water + N-(3-carboxylatopropionyl)-LL-2,6-diaminopimelate(2-) → (2S,6S)-2,6-diaminopimelic acid dizwitterion + succinate(2-) in the cytosol. succinyl-diaminopimelate desuccinylase (EC 3.5.1.18), encoded by FLICKFKO_01375.
- (2S,6S)-2,6-diaminopimelic acid dizwitterion ⇌ meso-2,6-diaminopimelic acid dizwitterion in the cytosol. diaminopimelate epimerase (EC 5.1.1.7), encoded by FLICKFKO_05288.
- meso-2,6-diaminopimelic acid dizwitterion + hydron → carbon dioxide + L-lysinium(1+) in the cytosol. diaminopimelate decarboxylase (EC 4.1.1.20), encoded by FLICKFKO_00994.
- L-lysinium(1+) ⇌ (3S)-3,6-diammoniohexanoate in the cytosol. lysine 2,3-aminomutase (EC 5.4.3.2), encoded by FLICKFKO_04910.
- hydron + L-lysinium(1+) → cadaverine(2+) + carbon dioxide in the cytosol. lysine decarboxylase (EC 4.1.1.18), encoded by FLICKFKO_04431 or FLICKFKO_04925.
- ATP(4-) + L-homoserine → ADP(3-) + hydron + O-phosphonato-L-homoserine(2-) in the cytosol. homoserine kinase (EC 2.7.1.39), encoded by FLICKFKO_04666.
- L-aspartate(1-) + ATP(4-) ⇌ 4-phosphonato-L-aspartic acid(2-) + ADP(3-) in the cytosol. aspartate kinase (EC 2.7.2.4), encoded by FLICKFKO_04667 or FLICKFKO_05145 or FLICKFKO_05053.
- L-aspartic acid 4-semialdehyde + NADP(3-) + hydrogenphosphate ⇌ 4-phosphonato-L-aspartic acid(2-) + hydron + NADPH(4-) in the cytosol. aspartate-semialdehyde dehydrogenase (EC 1.2.1.11), encoded by FLICKFKO_00403.
- (S)-2,3-dihydrodipicolinate(2-) + hydron + NADPH(4-) → NADP(3-) + (S)-2,3,4,5-tetrahydrodipicolinate(2-) in the cytosol. dihydrodipicolinate reductase (NADPH) (EC 1.3.1.26), encoded by FLICKFKO_04638.
- L-homoserine + NADP(3-) ⇌ L-aspartic acid 4-semialdehyde + hydron + NADPH(4-) in the cytosol. homoserine dehydrogenase (NADPH) (EC 1.1.1.3), encoded by FLICKFKO_05145 or FLICKFKO_04667.
- L-aspartic acid 4-semialdehyde + pyruvate → (S)-2,3-dihydrodipicolinate(2-) + 2 water + hydron in the cytosol. dihydrodipicolinate synthase, encoded by FLICKFKO_01367.
- L-allothreonine zwitterion + NADP(3-) ⇌ L-2-amino-3-oxobutanoic acid + hydron + NADPH(4-) in the cytosol. L-allo-threonine dehydrogenase (EC 1.1.1.381), encoded by FLICKFKO_02645.
- L-2-amino-3-oxobutanoic acid + hydron → ammonioacetone + carbon dioxide in the cytosol. L-2-amino-3-oxobutanoate decarboxylation (spontaneous) (EC 1.1.1.381), spontaneous (no gene).
- ammonioacetone + hydron + NADH(2-) ⇌ (2R)-2-hydroxypropylammonium + NAD(1-) in the cytosol. aminopropanol dehydrogenase reversible (EC 1.1.1.75, 2.3.1.37), encoded by FLICKFKO_05140.
- water + succinyl-CoA(5-) + (S)-2,3,4,5-tetrahydrodipicolinate(2-) → coenzyme A(4-) + L-2-succinylamino-6-oxoheptanedioate(3-) in the cytosol. tetrahydrodipicolinate succinylase (EC 2.3.1.117), encoded by FLICKFKO_04452.
- 2-oxoglutarate(2-) + N-(3-carboxylatopropionyl)-LL-2,6-diaminopimelate(2-) ⇌ L-glutamate(1-) + L-2-succinylamino-6-oxoheptanedioate(3-) in the cytosol. succinyldiaminopimelate transaminase (EC 2.6.1.17), encoded by FLICKFKO_00472 or FLICKFKO_02853 or FLICKFKO_02332 or FLICKFKO_01178 or FLICKFKO_03584.
- water + O-phosphonato-L-threonine(2-) → hydrogenphosphate + L-threonine zwitterion in the periplasm. phospho-L-threonine phosphatase (periplasmic) (EC 3.1.3), encoded by FLICKFKO_05005 or FLICKFKO_04154.
- L-allothreonine zwitterion → acetaldehyde + glycine in the cytosol. L-allo-Threonine Aldolase, encoded by FLICKFKO_01286 or FLICKFKO_03619.
- L-threonine zwitterion → acetaldehyde + glycine in the cytosol. Threonine aldolase (EC 4.1.2.48, 4.1.2.5), encoded by FLICKFKO_01286 or FLICKFKO_03619.